One subsystem of Path2Models BMID000000140483, a genome-scale metabolic model of Yersinia pseudotuberculosis serotype IB (strain PB1/+): 1 reaction and 1 gene.
The model assigns no subsystems; reactions are grouped by the KEGG pathway of their KEGG reaction, so a group may be only a fragment of its pathway. Arrows are two-way because the pipeline did not curate directions.

reaction | equation | compartment | EC | gene rule | PMID
delta2-isopentenyl-diphosphate:tRNA isopentenyltransferase | Dimethylallyl diphosphate + polynucleotide ⇌ diphosphate(3-) + tRNA containing 6-isopentenyladenosine | intracellular | 2.5.1.75, 2.5.1.8 | YPTS_0452 | -

Subsystem: Zeatin biosynthesis